# Lysine Biosynthesis (SMP0381725)

Organism: Desulfovibrio sp. 3_1_syn3
Category: Metabolite Pathway / Metabolic
Propagated by homology from SMP0000794

## Description
Lysine is biosynthesized from L-aspartic acid. L-Aspartic acid can be incorporated into the cell through various methods: C4 dicarboxylate/orotate:H+ symporter, glutamate/aspartate:H+ symporter GltP, dicarboxylate transporter, C4 dicarboxylate/C4 monocarboxylate transporter DauA, and glutamate/aspartate ABC transporter. L-Aspartic acid is phosphorylated by an ATP-driven aspartate kinase resulting in ADP and L-aspartyl-4-phosphate. L-Aspartyl-4-phosphate is then dehydrogenated through an NADPH-driven aspartate semialdehyde dehydrogenase resulting in a release of phosphate, NADP, and L-aspartic 4-semialdehyde (involved in methionine biosynthesis). L-Aspartic 4-semialdehyde interacts with a pyruvic acid through a 4-hydroxy-tetrahydrodipicolinate synthase resulting in a release of hydrogen ion, water, and (2S,4S)-4-hydroxy-2,3,4,5-tetrahydrodipicolinate. The latter compound is then reduced by an NADPH-driven 4-hydroxy-tetrahydrodipicolinate reductase resulting in a release of water, NADP, and (S)-2,3,4,5-tetrahydrodipicolinate, This compound interacts with succinyl-CoA and water through a tetrahydrodipicolinate succinylase resulting in a release of coenzyme A and N-succinyl-2-amino-6-ketopimelate. This compound interacts with L-glutamic acid through an N-succinyldiaminopimelate aminotransferase resulting in oxoglutaric acid and N-succinyl-L,L-2,6-diaminopimelate. The latter compound is then desuccinylated by reacting with water through an N-succinyl-L-diaminopimelate desuccinylase resulting in a succinic acid and L,L-diaminopimelate. This compound is then isomerized through a diaminopimelate epimerase resulting in a meso-diaminopimelate (involved in peptidoglycan biosynthesis I). This compound is then decarboxylated by a diaminopimelate decarboxylase resulting in a release of carbon dioxide and L-lysine. L-Lysine is then incorporated into the lysine degradation pathway. Lysine also regulates its own biosynthesis by repressing dihydrodipicolinate synthase and also by repressing lysine-sensitive aspartokinase 3. Diaminopielate is a precursor for lysine as well as other cell wall components. Synthesis of lysine starts by converting L-aspartic acid (L-aspartate) to L-Aspartyl-4-phosphate by aspartate kinase. L-Aspartyl-4-phosphate transforms to form L-aspartic 4-semialdehyde (L-aspartate semialdehyde) by aspartate semialdehyde dehydrogenase with NADPH. L-aspartic 4-semialdehyde can start the metabolic pathway of synthesis of methionine as well as synthesis of threonine. Aspartate kinase can be regulated by its end product: L-Lysine.